One subsystem of AGORA2 Escherichia coli D9, a genome-scale metabolic model of Escherichia coli D9, version 2.01: 10 reactions and 7 genes.

reaction | equation | compartment | EC | gene rule | PMID
acetyl-CoA C-acyltransferase (butanoyl-CoA) (r) | Acetyl-CoA + Butanoyl-CoA <=> 3-Oxohexanoyl-CoA + Coenzyme A | cytosol | 2.3.1.16 | (SSJG_RS01515 or SSJG_RS20450) or (SSJG_RS01515 or SSJG_RS20450 or SSJG_RS11440) | -
acetyl-CoA C-acyltransferase (hexanoyl-CoA) (r) | Acetyl-CoA + Hexanoyl-CoA (n-C6:0CoA) <=> 3-Oxooctanoyl-CoA + Coenzyme A | cytosol | 2.3.1.16 | SSJG_RS01515 or SSJG_RS20450 | -
acetyl-CoA C-acyltransferase (octanoyl-CoA) (r) | Acetyl-CoA + Octanoyl-CoA (n-C8:0CoA) <=> 3-Oxodecanoyl-CoA + Coenzyme A | cytosol | 2.3.1.16 | SSJG_RS20450 or SSJG_RS01515 | -
acetyl-CoA C-acyltransferase (decanoyl-CoA) (r) | Acetyl-CoA + Decanoyl-CoA (n-C10:0CoA) <=> 3-Oxododecanoyl-CoA + Coenzyme A | cytosol | 2.3.1.16 | SSJG_RS01515 or SSJG_RS20450 | -
acetyl-CoA C-acyltransferase (dodecanoyl-CoA) (r) | Acetyl-CoA + Dodecanoyl-CoA (n-C12:0CoA) <=> 3-Oxotetradecanoyl-CoA + Coenzyme A | cytosol | 2.3.1.16 | SSJG_RS20450 or SSJG_RS01515 | -
acetyl-CoA C-acyltransferase (tetradecanoyl-CoA) (r) | Acetyl-CoA + Tetradecanoyl-CoA (n-C14:0CoA) <=> 3-oxopalmitoyl-CoA(4-) + Coenzyme A | cytosol | 2.3.1.16 | SSJG_RS20450 or SSJG_RS01515 | -
Acetyl Coenzyme A Acp Transacylase | acyl carrier protein + Acetyl-CoA <=> Acetyl-ACP + Coenzyme A | cytosol | 2.3.1.38 | SSJG_RS14830 and SSJG_RS14850 | -
Butyrobetainyl-CoA conversion to crotonobetainyl-CoA | gamma-butyrobetainyl-CoA + Nicotinamide adenine dinucleotide <=> crotonobetainyl-CoA + proton + Nicotinamide adenine dinucleotide - reduced | cytosol | - | - | -
crotonobetainyl-CoA: carnitine CoA transferase | L-Carnitine + crotonobetainyl-CoA <=> L-Carnitinyl-CoA + crotonobetaine | cytosol | 2.8.3.21 | SSJG_RS07830 | -
Malonyl Coenzyme A-Acp Transacylase | acyl carrier protein + Malonyl-CoA <=> Coenzyme A + Malonyl-[acyl-carrier protein] | cytosol | 2.3.1.85 | SSJG_RS14835 | -

Subsystem: Fatty acid oxidation